Methane metabolism in Ferrimonas balearica (strain DSM 9799 / CCM 4581 / PAT)
Subsystem of Path2Models BMID000000140271, a genome-scale metabolic model of Ferrimonas balearica (strain DSM 9799 / CCM 4581 / PAT). It holds 27 reactions and 62 genes.
The model assigns no subsystems; reactions are grouped by the KEGG pathway of their KEGG reaction, so a group may be only a fragment of its pathway. Arrows are two-way because the pipeline did not curate directions.

- D-fructofuranose 1,6-bisphosphate(4-) <=> D-glyceraldehyde 3-phosphate + glycerone phosphate in the intracellular. D-fructose-1,6-bisphosphate D-glyceraldehyde-3-phosphate-lyase (glycerone-phosphate-forming) (EC 4.1.2.13), encoded by fba or MetaCyc_GHY2_3211_MONOMER.
- H2O + D-fructofuranose 1,6-bisphosphate(4-) <=> beta-D-fructofuranose 6-phosphate(2-) + phosphate in the intracellular. D-Fructose-1,6-bisphosphate 1-phosphohydrolase (EC 3.1.3.11), encoded by FBAL_RS03000 or MetaCyc_GHY2_604_MONOMER.
- H(+) + D-fructofuranose 1,6-bisphosphate(4-) + ADP <=> ATP + beta-D-fructofuranose 6-phosphate(2-) in the intracellular. ATP:D-fructose-6-phosphate 1-phosphotransferase (EC 2.7.1.11), encoded by FBAL_RS03000.
- 2-oxoglutarate + O-phospho-L-serine <=> 3-phospho-hydroxypyruvate + L-glutamate in the intracellular. 3-Phosphoserine:2-oxoglutarate aminotransferase (EC 2.6.1.52), encoded by serC or MetaCyc_GHY2_2008_MONOMER.
- H(+) + NADH(2-) + 3-phospho-hydroxypyruvate <=> 3-phospho-D-glycerate + NAD(+) in the intracellular. 3-Phospho-D-glycerate:NAD+ 2-oxidoreductase (EC 1.1.1.95), encoded by serA or MetaCyc_GHY2_721_MONOMER.
- 3-phospho-D-glycerate <=> 2-phospho-D-glycerate in the intracellular. 2-Phospho-D-glycerate 2,3-phosphomutase (EC 5.4.2.1, 5.4.2.4), encoded by gpmM or MetaCyc_GHY2_3301_MONOMER or MetaCyc_GHY2_3897_MONOMER.
- H2O + phosphoenolpyruvate <=> 2-phospho-D-glycerate in the intracellular. 2-phospho-D-glycerate hydro-lyase (phosphoenolpyruvate-forming) (EC 4.2.1.11), encoded by eno or MetaCyc_GHY2_883_MONOMER.
- H(+) + NADH(2-) + oxaloacetate <=> NAD(+) + (S)-malate in the intracellular. (S)-malate:NAD+ oxidoreductase (EC 1.1.1.299, 1.1.1.37, 1.1.1.38), encoded by mdh or MetaCyc_GHY2_3512_MONOMER.
- H(+) + NADH(2-) + 3-hydroxypyruvate <=> D-glycerate + NAD(+) in the intracellular. D-Glycerate:NAD+ 2-oxidoreductase (EC 1.1.1.26, 1.1.1.29, 1.1.1.79, 1.1.1.81), encoded by FBAL_RS17160.
- formate + NAD(+) <=> NADH(2-) + CO(2) in the intracellular. Formate:NAD+ oxidoreductase (EC 1.2.1.2), encoded by FBAL_RS07625 or fdhF or FBAL_RS10445 or FBAL_RS18280 or fdh3B or FBAL_RS18290 or FBAL_RS18300 or fdh3B or FBAL_RS18310 or MetaCyc_GHY2_1845_MONOMER or MetaCyc_GHY2_3734_MONOMER or MetaCyc_GHY2_1548_MONOMER or MetaCyc_GHY2_2119_MONOMER or MetaCyc_GHY2_3718_MONOMER or MetaCyc_GHY2_3719_MONOMER or MetaCyc_GHY2_3720_MONOMER or MetaCyc_GHY2_3722_MONOMER or MetaCyc_GHY2_3723_MONOMER or MetaCyc_GHY2_3724_MONOMER or MetaCyc_GHY2_3726_MONOMER or MetaCyc_GHY2_3728_MONOMER.
- H(+) + oxaloacetate + phosphate <=> CO(2) + H2O + phosphoenolpyruvate in the intracellular. phosphate:oxaloacetate carboxy-lyase (adding phosphate;phosphoenolpyruvate-forming) (EC 4.1.1.31), encoded by ppc or FBAL_RS01080.
- H(+) + CO(2) + reduced ferredoxin + acetyl-CoA(4-) <=> CoA + oxidized ferredoxin + pyruvate in the intracellular. pyruvate:ferredoxin 2-oxidoreductase (CoA-acetylating) (EC 1.2.7.-, 1.2.7.1), encoded by aceE or aceF or lpdA or pflB.
- H2O + pyruvate + ATP <=> 2 H(+) + AMP + phosphoenolpyruvate + phosphate in the intracellular. ATP:pyruvate,water phosphotransferase (EC 2.7.9.2), encoded by ppsA or pyk or MetaCyc_GHY2_2267_MONOMER.
- formate + NADP(+) <=> CO(2) + NADPH in the intracellular. formate:NADP+ oxidoreductase (EC 1.2.1.2, 1.2.1.43), encoded by FBAL_RS07625 or fdhF or FBAL_RS10445 or FBAL_RS18280 or fdh3B or FBAL_RS18290 or FBAL_RS18300 or fdh3B or FBAL_RS18310 or MetaCyc_GHY2_1845_MONOMER or MetaCyc_GHY2_3734_MONOMER.
- H(+) + NADH(2-) + S-formylglutathionate(1-) <=> S-(hydroxymethyl)glutathione(1-) + NAD(+) in the intracellular. S-(hydroxymethyl)glutathione dehydrogenase (EC 1.-.-.-, 1.1.1.284), encoded by FBAL_RS10465.
- formaldehyde + glutathione <=> S-(hydroxymethyl)glutathione(1-) in the intracellular. S-(hydroxymethyl)glutathione synthase (EC 4.4.1.22), no gene assigned.
- H(+) + NADH(2-) + formaldehyde <=> methanol + NAD(+) in the intracellular. methanol:NAD+ oxidoreductase (EC 1.1.1.244), encoded by FBAL_RS03330 or katG or katG.
- hydrogen peroxide + formaldehyde <=> methanol + dioxygen in the intracellular. Methanol:oxygen oxidereductase (EC 1.1.3.13), encoded by FBAL_RS03330 or katG or katG.
- 2 H(+) + 2 ferrocytochrome c + formaldehyde <=> methanol + 2 ferricytochrome c in the intracellular. methanol:ferricytochrome-c oxidoreductase (EC 1.1.2.7), encoded by FBAL_RS03330 or katG or katG.
- H2O + O-phospho-L-serine <=> L-serine + phosphate in the intracellular. O-phospho-L-serine phosphohydrolase (EC 3.1.3.2, 3.1.3.26, 3.1.3.3, 3.1.3.8), encoded by serB or MetaCyc_GHY2_2978_MONOMER.
- L-serine + glyoxylate <=> glycine + 3-hydroxypyruvate in the intracellular. L-Serine:glyoxylate aminotransferase (EC 2.6.1.45), encoded by FBAL_RS18605 or glyA.
- (6R)-5,10-methylenetetrahydrofolate + H2O + glycine <=> L-serine + (6S)-5,6,7,8-tetrahydrofolate in the intracellular. 5,10-Methylenetetrahydrofolate:glycine hydroxymethyltransferase (EC 2.1.2.1), encoded by glyA or gcvT or MetaCyc_GHY2_867_MONOMER.
- H2O + glycine + 5,10-methylenetetrahydromethanopterin(3-) <=> L-serine + 5,6,7,8-tetrahydromethanopterin(3-) in the intracellular. 5,10-methylenetetrahydromethanopterin:glycine hydroxymethyltransferase (EC 2.1.2.-, 2.1.2.1), encoded by glyA.
- CoA + acetyl phosphate(2-) <=> acetyl-CoA(4-) + phosphate in the intracellular. acetyl-CoA:phosphate acetyltransferase (EC 2.3.1.8), encoded by pta or MetaCyc_GHY2_2649_MONOMER.
- diphosphate(3-) + AMP + acetyl-CoA(4-) <=> CoA + acetate + ATP in the intracellular. Acetate:CoA ligase (AMP-forming) (EC 6.2.1.1), encoded by acs or MetaCyc_GHY2_1693_MONOMER.
- acetyl phosphate(2-) + ADP <=> acetate + ATP in the intracellular. ATP:acetate phosphotransferase (EC 2.7.2.1, 2.7.2.15), encoded by FBAL_RS13025 or MetaCyc_GHY2_2648_MONOMER.
- H2O + S-formylglutathionate(1-) <=> H(+) + formate + glutathione in the intracellular. S-Formylglutathione hydrolase (EC 3.1.2.12), encoded by fghA or fghA or MetaCyc_GHY2_2124_MONOMER.